Path2Models BMID000000142019: Thiamine metabolism
Organism: Deferribacter desulfuricans (strain DSM 14783 / JCM 11476 / NBRC 101012 / SSM1)
12 reactions and 15 genes.
The model assigns no subsystems; reactions are grouped by the KEGG pathway of their KEGG reaction, so a group may be only a fragment of its pathway. Arrows are two-way because the pipeline did not curate directions.

1. L-cysteine:[ThiI] sulfurtransferase (MNXR48815_i), EC 2.8.1.7
   L-cysteine zwitterion + [Enzyme]-cysteine <-> L-alanine zwitterion + [Enzyme]-S-sulfanylcysteine  (intracellular)
   Genes: DEFDS_1558 or DEFDS_1944 or DEFDS_2167

2. R07461 (MNXR17315_i)
   [Enzyme]-S-sulfanylcysteine + C15813 <-> C15814  (intracellular)
   Genes: DEFDS_1945

3. ATP:4-amino-2-methyl-5-phosphomethylpyrimidine phosphotransferase (MNXR55840_i), EC 2.7.4.7
   2-Methyl-4-amino-5-hydroxymethylpyrimidine diphosphate + ADP <-> ATP + 4-amino-2-methyl-5-phosphonatomethylpyrimidine(2-)  (intracellular)
   Genes: DEFDS_2003 or MetaCyc_GJ90_1998_MONOMER

4. ATP:4-amino-5-hydroxymethyl-2-methylpyrimidine 5-phosphotransferase (MNXR2985_i), EC 2.7.1.49
   H(+) + ADP + 4-amino-2-methyl-5-phosphonatomethylpyrimidine(2-) <-> ATP + 4-amino-5-hydroxymethyl-2-methylpyrimidine  (intracellular)
   Genes: DEFDS_2003 or MetaCyc_GJ90_1998_MONOMER

5. R03472 (MNXR15334_i)
   4-amino-5-hydroxymethyl-2-methylpyrimidine <-> 5-amino-1-(5-phosphonato-D-ribosyl)imidazol-3-ium  (intracellular)
   Genes: DEFDS_1615

6. 2-methyl-4-amino-5-hydroxymethylpyrimidine-diphosphate:4-methyl-5-(2-phosphoethyl)-thiazole 2-methyl-4-aminopyridine-5-methenyltransferase (MNXR55960_i), EC 2.5.1.3
   H(+) + 2-Methyl-4-amino-5-hydroxymethylpyrimidine diphosphate + 4-methyl-5-(2-phosphonatooxyethyl)thiazole(2-) <-> diphosphate(3-) + thiamine(1+) monophosphate(2-)  (intracellular)
   Genes: DEFDS_1616 or DEFDS_2135 or MetaCyc_GJ90_1605_MONOMER

7. ATP:[ThiS] adenylyltransferase (MNXR17314_i), EC 2.7.7.73
   diphosphate(3-) + C15813 <-> C15810 + ATP  (intracellular)
   Genes: DEFDS_1999

8. ATP:thiamin-phosphate phosphotransferase (MNXR55959_i), EC 2.7.4.16
   ATP + thiamine(1+) monophosphate(2-) <-> ADP + Thiamine diphosphate  (intracellular)
   Genes: DEFDS_1617 or MetaCyc_GJ90_1606_MONOMER

9. Thiamin diphosphate phosphohydrolase (MNXR55934_i), EC 3.6.1.15
   H2O + Thiamine diphosphate <-> H(+) + thiamine(1+) monophosphate(2-) + phosphate  (intracellular)
   Genes: DEFDS_1617

10. 1-Deoxy-D-xylulose-5-phosphate pyruvate-lyase (carboxylating) (MNXR1819_i), EC 2.2.1.7
   H(+) + pyruvate + D-glyceraldehyde 3-phosphate <-> CO(2) + 1-deoxy-D-xylulose 5-phosphate(2-)  (intracellular)
   Genes: DEFDS_0944 or MetaCyc_GJ90_936_MONOMER

11. 2-(2-carboxy-4-methylthiazol-5-yl)ethyl phosphate isomerase (MNXR19154_i), EC 5.3.99.10
   2-(2-carboxy-4-methylthiazol-5-yl)ethyl phosphate <-> (R,Z)- 2-(2-carboxy-4-methylthiazol-5(2H)-ylidene)ethyl phosphate  (intracellular)

12. ATP:4-methyl-5-(2-hydroxyethyl)-thiazole 2-phosphotransferase (MNXR2946_i), EC 2.7.1.50
   H(+) + ADP + 4-methyl-5-(2-phosphonatooxyethyl)thiazole(2-) <-> ATP + 5-(2-hydroxyethyl)-4-methylthiazole  (intracellular)
   Genes: MetaCyc_GJ90_1605_MONOMER

Genes: DEFDS_1617, MetaCyc_GJ90_1606_MONOMER, DEFDS_1945, DEFDS_1558, DEFDS_1944, DEFDS_2167, DEFDS_1999, DEFDS_1615, DEFDS_2003, MetaCyc_GJ90_1998_MONOMER, DEFDS_1616, DEFDS_2135, MetaCyc_GJ90_1605_MONOMER, DEFDS_0944, MetaCyc_GJ90_936_MONOMER